AGORA2 Staphylococcus aureus M1037: genome-scale metabolic model of Staphylococcus aureus M1037 (version 2.01)
AGORA2 reconstructs the metabolism of human-associated microbes: drafts from KBase/ModelSEED refined with the DEMETER pipeline (Heinken et al. 2023, PMID 36658342).

The model has 1390 reactions, 1158 metabolites and 825 genes. Metabolites by compartment: cytosol 998, extracellular space 160.

Subsystems (reactions, genes):
- Transport, extracellular: 184, 147
- Exchange/demand reaction: 177, 112
- Glycerophospholipid metabolism: 160, 22
- Fatty acid synthesis: 124, 11
- Cell wall biosynthesis: 74, 32
- Nucleotide interconversion: 67, 29
- Valine, leucine, and isoleucine metabolism: 33, 26
- Glycolysis/gluconeogenesis: 33, 33
- Ubiquinone and other terpenoid-quinone biosynthesis: 24, 12
- Arginine and proline metabolism: 24, 25
- Folate metabolism: 24, 18
- Pyrimidine synthesis: 23, 14
- Pyruvate metabolism: 22, 27
- Glycine, serine, alanine, and threonine metabolism: 22, 23
- Citric acid cycle: 21, 21
- Pentose phosphate pathway: 20, 19
- Methionine and cysteine metabolism: 19, 20
- Peptide metabolism: 18, 3
- Histidine metabolism: 17, 16
- Vitamin B2 metabolism: 14, 13
- Aminosugar metabolism: 13, 16
- Reactions with no subsystem: 13, 19
- Thiamine metabolism: 12, 9
- Vitamin B12 metabolism: 11, 3
- CoA synthesis: 11, 10
- Purine synthesis: 11, 12
- Phenylalanine metabolism: 11, 11
- Purine catabolism: 10, 9
- Heme synthesis: 10, 10
- NAD metabolism: 10, 8
- Galactose metabolism: 9, 6
- Tryptophan metabolism: 9, 14
- Fatty acid oxidation: 9, 8
- Lysine metabolism: 8, 8
- Alanine and aspartate metabolism: 8, 8
- Terpenoid backbone biosynthesis: 8, 5
- Pyrimidine catabolism: 8, 3
- Glutamate metabolism: 7, 10
- Glyoxylate and dicarboxylate metabolism: 7, 9
- Glutathione metabolism: 6, 4
- Urea cycle: 6, 7
- Cholesterol metabolism: 6, 5
- Fructose and mannose metabolism: 6, 5
- Propanoate metabolism: 5, 7
- Butanoate metabolism: 5, 6
- Squalene and cholesterol synthesis: 5, 5
- Starch and sucrose metabolism: 5, 3
- Unassigned: 5, 4
- Beta-alanine metabolism: 4, 3
- Drug metabolism: 4, 3
- Nucleotide salvage pathway: 4, 4
- Biotin metabolism: 4, 5
- Pentose and glucuronate interconversions: 3, 3
- Tetrahydrobiopterin metabolism: 3, 2
- Naphthalene degradation: 3, 1
- Inositol phosphate metabolism: 3, 1
- Tyrosine metabolism: 3, 4
- ROS detoxification: 3, 8
- Polycyclic aromatic hydrocarbon degradation: 2, 1
- Vitamin B6 metabolism: 2, 3
- Aminobenzoate degradation: 2, 2
- Methane metabolism: 2, 2
- Oxidative phosphorylation: 2, 5
- tRNA Charging: 2, 2
- Nitrogen metabolism: 2, 1
- Sulfur metabolism: 2, 4
- Benzoate degradation: 1, 1
- Miscellaneous: 1, 0
- Selenoamino acid metabolism: 1, 1
- Biosynthesis of siderophore group nonribosomal peptides: 1, 1
- Lipoate metabolism: 1, 2
- Others: 1, 1